Lactobacillus parabuchneri DSM 5707 = NBRC 107865 (Tjmoutinho/Lactobacillus): genome-scale metabolic model of Lentilactobacillus parabuchneri DSM 5707 = NBRC 107865
File 1423784.4.xml in the GitHub repository Tjmoutinho/Lactobacillus.

The model has 1113 reactions, 1194 metabolites and 602 genes. Metabolites by compartment: cytosol 1097, extracellular 97.
The model file names no subsystems; reactions are grouped by the subsystem or pathway that their identifiers have in BiGG, VMH, KEGG or MetaCyc, so a group may be only a fragment of its pathway.

Subsystems (reactions, genes):
- Reactions with no subsystem: 284, 211
- Transport: 102, 99
- Exchange and demand reactions: 98, 0
- Purine metabolism: 49, 41
- Pyrimidine metabolism: 38, 36
- Arginine and proline metabolism: 22, 16
- Porphyrin and chlorophyll metabolism: 19, 5
- Glycolysis / Gluconeogenesis: 18, 28
- Glycine, serine and threonine metabolism: 18, 28
- Fatty acid biosynthesis: 18, 4
- Galactose metabolism: 16, 12
- Pentose phosphate pathway: 16, 26
- Cysteine and methionine metabolism: 15, 13
- Pentose and glucuronate interconversions: 14, 21
- Fatty acid elongation: 13, 4
- Alanine, aspartate and glutamate metabolism: 13, 17
- Histidine metabolism: 13, 11
- Phenylalanine, tyrosine and tryptophan biosynthesis: 13, 13
- Amino sugar and nucleotide sugar metabolism: 13, 13
- Pyruvate metabolism: 12, 17
- Pantothenate and CoA biosynthesis: 11, 9
- One carbon pool by folate: 11, 7
- Nicotinate and nicotinamide metabolism: 11, 13
- Terpenoid backbone biosynthesis: 10, 9
- Folate biosynthesis: 9, 6
- Starch and sucrose metabolism: 9, 9
- Glycerophospholipid metabolism: 9, 10
- Ubiquinone and other terpenoid-quinone biosynthesis: 9, 9
- Primary bile acid biosynthesis: 8, 7
- Riboflavin metabolism: 8, 6
- Glyoxylate and dicarboxylate metabolism: 8, 8
- Peptidoglycan biosynthesis: 7, 5
- Propanoate metabolism: 7, 9
- Lysine biosynthesis: 7, 4
- Vitamin B6 metabolism: 7, 6
- Naphthalene degradation: 7, 6
- Thiamine metabolism: 6, 7
- Valine, leucine and isoleucine biosynthesis: 6, 4
- Anthocyanin biosynthesis: 6, 1
- Glutathione metabolism: 5, 6
- Fructose and mannose metabolism: 5, 6
- Valine, leucine and isoleucine degradation: 5, 6
- Ether lipid metabolism: 4, 2
- Phenylalanine metabolism: 4, 7
- Glycerolipid metabolism: 4, 9
- Streptomycin biosynthesis: 4, 5
- Atrazine degradation: 4, 2
- Geraniol degradation: 4, 4
- Retinol metabolism: 4, 6
- alpha-Linolenic acid metabolism: 3, 3
- Fatty Acid Degradation: 3, 9
- Lysine degradation: 3, 2
- Butanoate metabolism: 3, 2
- superpathway of chorismate metabolism: 3, 1
- Drug metabolism - cytochrome P450: 3, 5
- Tryptophan metabolism: 3, 2
- D-Glutamine and D-glutamate metabolism: 3, 3
- Benzoate degradation: 2, 4
- Limonene and pinene degradation: 2, 1
- Methane metabolism: 2, 3
- beta-Alanine metabolism: 2, 2
- Phosphonate and phosphinate metabolism: 2, 2
- Ascorbate and aldarate metabolism: 2, 2
- Taurine and hypotaurine metabolism: 2, 3
- Inositol phosphate metabolism: 2, 1
- Steroid biosynthesis: 2, 1
- Arachidonic acid metabolism: 2, 1
- Polycyclic aromatic hydrocarbon degradation: 2, 1
- Chloroalkane and chloroalkene degradation: 2, 5
- Carbon fixation in photosynthetic organisms: 2, 3
- D-Alanine metabolism: 2, 2
- Citrate cycle (TCA cycle): 2, 2
- Carotenoid biosynthesis: 2, 2
- Zeatin biosynthesis: 2, 1
- Drug metabolism - other enzymes: 2, 2
- C5-Branched dibasic acid metabolism: 2, 2
- Tyrosine metabolism: 2, 7
- glycine betaine biosynthesis IV (from glycine): 2, 0
- S-adenosyl-L-methionine cycle I: 1, 1
- homospermidine biosynthesis: 1, 1
- superpathway of (Kdo)2-lipid A biosynthesis: 1, 1
- (aminomethyl)phosphonate degradation: 1, 1
- Tropane, piperidine and pyridine alkaloid biosynthesis: 1, 1
- 2-deoxy-D-glucose 6-phosphate degradation: 1, 3
- pyruvate fermentation to opines: 1, 1
- L-proline biosynthesis II (from arginine): 1, 2
- poly(ribitol phosphate) wall teichoic acid biosynthesis I (B. subtilis): 1, 1
- fructan biosynthesis: 1, 2
- glycerol degradation I: 1, 1
- citrate lyase activation: 1, 1
- Sphingolipid metabolism: 1, 1
- Clavulanic acid biosynthesis: 1, 2
- Aminobenzoate degradation: 1, 1
- acetyl-CoA fermentation to butanoate II: 1, 3
- Synthesis and degradation of ketone bodies: 1, 1
- 1,3-propanediol biosynthesis (engineered): 1, 1
- Lipoic acid metabolism: 1, 7
- succinoglycan biosynthesis: 1, 1
- Selenocompound metabolism: 1, 1
- Flavone and flavonol biosynthesis: 1, 1
- rubber biosynthesis: 1, 1
- Nitrogen metabolism: 1, 1
- sophoraflavanone G biosynthesis: 1, 1
- heterolactic fermentation: 1, 2
- ATP biosynthesis: 1, 4
- Lipopolysaccharide biosynthesis: 1, 1
- superpathway of methylglyoxal degradation: 1, 2
- dibenzothiophene desulfurization: 1, 1
- Toluene degradation: 1, 3
- Cyanoamino acid metabolism: 1, 1
- Metabolism of xenobiotics by cytochrome P450: 1, 5
- Glycosphingolipid biosynthesis - ganglio series: 1, 1
- L-methionine salvage from L-homocysteine: 1, 1
- L-lysine biosynthesis V: 1, 1
- Sesquiterpenoid and triterpenoid biosynthesis: 1, 1
- Styrene degradation: 1, 1
- sedoheptulose bisphosphate bypass: 1, 2
- pentose phosphate pathway (oxidative branch) I: 1, 1
- superpathway of pentose and pentitol degradation: 1, 2
- L-isoleucine degradation I: 1, 0
- L-leucine degradation I: 1, 0
- enterobacterial common antigen biosynthesis: 1, 0

Biomass reaction GramPositiveBiomass auto biomass: 41.2914 ATP + 0.00793966 NAD + 0.00793966 NADP + 0.00793966 CoA + 0.00793966 FAD + 0.00793966 Pyridoxal phosphate + 0.00793966 S-Adenosyl-L-methionine + 0.261005 L-Glutamate + 0.00793966 Heme + 0.00793966 Mn2+ + 0.409331 Glycine + 0.00793966 Zn2+ + 0.267561 L-Alanine + 0.0424026 GTP + 0.323695 L-Lysine + 0.148326 L-Aspartate + 0.00793966 GSH + 0.00793966 Sulfate + 0.193398 L-Arginine + 0.0261242 CTP + 0.261005 L-Glutamine + 0.216753 L-Serine + 0.00793966 TPP + 0.00793966 Cu2+ + 0.113498 L-Methionine + 0.0282247 UTP + 0.00793966 Ca2+ + 0.0544956 L-Tryptophan + 0.176189 L-Phenylalanine + 41.257 H+ + 0.11104 L-Tyrosine + 0.056954 L-Cysteine + 0.00793966 Tetrahydrofolate + 0.00793966 Cl- + 0.34746 L-Leucine + 0.0152033 dATP + 0.00793966 Putrescine + 0.0819482 L-Histidine + 0.161028 L-Proline + 0.148326 L-Asparagine + 0.00793966 Co2+ + 0.307716 L-Valine + 0.186842 L-Threonine + 0.00793966 Calomide + 0.00793966 10-Formyltetrahydrofolate + 0.00793966 K+ + 0.00793966 Riboflavin + 0.0116719 dGTP + 0.00793966 Mg + 0.00793966 Spermidine + 0.270429 L-Isoleucine + 0.00793966 5-Methyltetrahydrofolate + 0.0116719 dCTP + 0.0152033 TTP + 0.00793966 Siroheme + 0.00180606 Bactoprenyl diphosphate + 0.00793966 Fe2+ + 0.00793966 fe3 + 0.00180606 tcam + 0.00793966 ACP + 0.00793966 2-Demethylmenaquinone 8 + 0.00793966 Menaquinone 8 + 0.00858713 phosphatidylethanolamine dioctadecanoyl + 0.00858713 Phosphatidylglycerol dioctadecanoyl + 0.00793966 Ubiquinone-8 + 0.00180606 Peptidoglycan polymer (n subunits) + 0.00180606 glycerol teichoic acid (n=45), linked, unsubstituted + 0.00180606 glycerol teichoic acid (n=45), linked, D-ala substituted + 0.00180606 glycerol teichoic acid (n=45), linked, glucose substituted + 0.00858713 Diisoheptadecanoylphosphatidylethanolamine + 0.00858713 Dianteisoheptadecanoylphosphatidylethanolamine + 0.00858713 Diisoheptadecanoylphosphatidylglycerol + 0.00858713 Dianteisoheptadecanoylphosphatidylglycerol + 0.00180606 Stearoyllipoteichoic acid (n=24), linked, unsubstituted + 0.00180606 Isoheptadecanoyllipoteichoic acid (n=24), linked, unsubstituted + 0.00180606 Anteisoheptadecanoyllipoteichoic acid (n=24), linked, unsubstituted + 0.00180606 Stearoyllipoteichoic acid (n=24), linked, glucose substituted + 0.00180606 Isoheptadecanoyllipoteichoic acid (n=24), linked, glucose substituted + 0.00180606 Anteisoheptadecanoyllipoteichoic acid (n=24), linked, glucose substituted + 0.00180606 Stearoyllipoteichoic acid (n=24), linked, N-acetyl-D-glucosamine + 0.00180606 Isoheptadecanoyllipoteichoic acid (n=24), linked, N-acetyl-D-glucosamine + 0.00180606 Anteisoheptadecanoyllipoteichoic acid (n=24), linked, N-acetyl-D-glucosamine + 0.00180606 Stearoyllipoteichoic acid (n=24), linked, D-alanine substituted + 0.00180606 Isoheptadecanoyllipoteichoic acid (n=24), linked, D-alanine substituted + 0.00180606 Anteisoheptadecanoyllipoteichoic acid (n=24), linked, D-alanine substituted + 0.00858713 Stearoylcardiolipin (B. subtilis) + 0.00858713 Isoheptadecanoylcardiolipin (B. subtilis) + 0.00858713 Anteisoheptadecanoylcardiolipin (B. subtilis) + Protein biosynthesis + DNA replication + RNA transcription => 45.354 H2O + 41.257 ADP + 41.2491 Phosphate + 0.184897 PPi + 0.00793966 Dimethylbenzimidazole + 0.00793966 Cobinamide + Biomass + 0.00793966 apo-ACP + 0.00722423 Peptidoglycan polymer (n-1 subunits)